One subsystem of 824.5 (emmamglass/PATHGENN), a genome-scale metabolic model of Campylobacter gracilis: 12 reactions and 14 genes.
The model file names no subsystems; reactions are grouped by the subsystem or pathway that their identifiers have in BiGG, VMH, KEGG or MetaCyc, so a group may be only a fragment of its pathway.
The model names genes by KEGG entries, such as cgra:CGRAC_0755. These are probably homologs, not this organism's own genes.

1. N-Succinyl-LL-2,6-diaminoheptanedioate amidohydrolase, EC 3.5.1.18
   N-Succinyl-L-2,6-diaminopimelate + H2O <=> Succinate + LL-2,6-Diaminopimelate  (cytosol)
   Genes: ibu:IB211_02155c or cgra:CGRAC_0755

2. Ll-Dap Aminotransferase, EC 2.6.1.83
   2-Oxoglutarate + LL-2,6-Diaminopimelate => H2O + L-Glutamate + H+ + tetrahydrodipicolinate  (cytosol)
   Genes: noe:CLI64_20630

3. N-Succinyl-L-2,6-Diaminoheptanedioate:2-Oxoglutarate Amino-Transferase, EC 2.6.1.17
   2-Oxoglutarate + N-Succinyl-L-2,6-diaminopimelate <=> L-Glutamate + N-Succinyl-L-2-amino-6-oxopimelate  (cytosol)
   Genes: cgra:CGRAC_0869

4. Succinyl-Coa:2,3,4,5-Tetrahydropyridine-2,6-Dicarboxylate N-Succinyltransferase, EC 2.3.1.117
   H2O + Succinyl-CoA + tetrahydrodipicolinate <=> N-Succinyl-L-2-amino-6-oxopimelate + CoA  (cytosol)
   Genes: cgra:CGRAC_1787

5. (S)-2,3,4,5-tetrahydropyridine-2,6-dicarboxylate:NAD(P)+ oxidoreductase, EC 1.3.1.26
   tetrahydrodipicolinate + NAD <=> Dihydrodipicolinate + NADH + H+  (cytosol)
   Genes: cgra:CGRAC_0281

6. (S)-2,3,4,5-tetrahydropyridine-2,6-dicarboxylate:NAD(P)+ oxidoreductase, EC 1.3.1.26
   NADP + tetrahydrodipicolinate <=> NADPH + H+ + Dihydrodipicolinate  (cytosol)
   Genes: cgra:CGRAC_0281

7. DAPE, EC 5.1.1.7
   LL-2,6-Diaminopimelate <=> meso-2,6-Diaminopimelate  (cytosol)
   Genes: cgra:CGRAC_0163

8. DAP-decarboxylase, EC 4.1.1.20
   meso-2,6-Diaminopimelate + H+ => L-Lysine + CO2  (cytosol)
   Genes: cgra:CGRAC_0430

9. N6-(L-1,3-Dicarboxypropyl)-L-Lysine:Nad+ Oxidoreductase (L-Lysine-Forming), EC 1.5.1.7
   Saccharopine + H2O + NAD <=> NADH + 2-Oxoglutarate + L-Lysine + H+  (cytosol)
   Genes: cgra:CGRAC_1895

10. meso-2,6-diaminoheptanedioate:NADP+ oxidoreductase (deaminating), EC 1.4.1.16
   H2O + NADP + meso-2,6-Diaminopimelate <=> L-2-Amino-6-oxopimelate + NADPH + NH3 + H+  (cytosol)
   Genes: cgra:CGRAC_1064

11. Udp-N-Acetylmuramoyl-L-Alanyl-D-Glutamate:(L)-Meso-2,6-Diaminoheptanedioate Gamma-Ligase (Adp-Forming), EC 6.3.2.13
   UDP-N-acetylmuramoyl-L-alanyl-D-glutamate + ATP + meso-2,6-Diaminopimelate => UDP-N-acetylmuramoyl-L-alanyl-D-gamma-glutamyl-meso-2-6-diaminopimelate + ADP + Phosphate + H+  (cytosol)
   Genes: cgra:CGRAC_0260

12. UDP-N-acetylmuramoyl-L-alanyl-D-glutamyl-meso-2,6-diaminopimeloyl-D-alanyl-D-alanine synthetase, EC 6.3.2.10, 6.3.2.15
   Ala-Ala + UDP-N-acetylmuramoyl-L-alanyl-D-gamma-glutamyl-meso-2-6-diaminopimelate + ATP <=> ADP + Phosphate + H+ + UDP-N-acetylmuramoyl-L-alanyl-D-glutamyl-6-carboxy-L-lysyl-D-alanyl- D-alanine  (cytosol)
   Genes: slac:SKTS_14590 or cgra:CGRAC_1187 or hmo:HM1_1592

Genes: ibu:IB211_02155c, cgra:CGRAC_0755, cgra:CGRAC_0430, slac:SKTS_14590, cgra:CGRAC_1187, hmo:HM1_1592, cgra:CGRAC_0281, cgra:CGRAC_1895, noe:CLI64_20630, cgra:CGRAC_1064, cgra:CGRAC_1787, cgra:CGRAC_0260, cgra:CGRAC_0869, cgra:CGRAC_0163

Subsystem: Lysine biosynthesis